Gordonibacter_pamelaeae_7_10_1_bT_DSM_19378 (TobyL98/RP2_gutFBA): Pyruvate metabolism
Organism: Gordonibacter pamelaeae
15 reactions and 16 genes.

- Water + Nicotinamide adenine dinucleotide + Aminoacetaldehyde <-> 2 proton + Nicotinamide adenine dinucleotide - reduced + Glycine in the cytosol. aldehyde dehydrogenase (aminoacetaldehyde, nad[c]), encoded by 657308.3.peg.358 or 657308.3.peg.461.
- Coenzyme A + Nicotinamide adenine dinucleotide + acetaldehyde <-> proton + Acetyl-CoA + Nicotinamide adenine dinucleotide - reduced in the cytosol. acetaldehyde dehydrogenase (acetylating) (EC 1.2.1.10), no gene assigned.
- Acetyl-CoA + Carboxybiotin-carboxyl-carrier protein -> Holocarboxylase (biotin covalent bound to Lys residue of apoC) + Malonyl-CoA in the cytosol. Acetyl-CoA:carbon-dioxide ligase (ADP-forming), encoded by 657308.3.peg.1739.
- Acetyl-CoA + carbon dioxide + Reduced ferredoxin <-> proton + Coenzyme A + pyruvate + Oxidized ferredoxin in the cytosol. Pyruvate-flavodoxin oxidoreductase (EC 1.2.7.-), encoded by 657308.3.peg.1684 or (657308.3.peg.619 and 657308.3.peg.620 and 657308.3.peg.621).
- (S)-lactate + 2 Ferricytochrome c <-> 2 proton + pyruvate + 2 Ferrocytochrome C in the cytosol. L-Lactate dehydrogenase, reversible, encoded by 657308.3.peg.242.
- Acetyl-CoA + hydrogenphosphate <-> Coenzyme A + Acetyl phosphate in the cytosol. phosphotransacetylase (EC 2.3.1.8), encoded by 657308.3.peg.57.
- ATP + acetate <-> ADP + Acetyl phosphate in the cytosol. acetate kinase (EC 2.7.2.1, 2.7.2.15), encoded by 657308.3.peg.58.
- proton + Nicotinamide adenine dinucleotide - reduced + D-Glyceraldehyde <-> Nicotinamide adenine dinucleotide + Glycerol in the cytosol. alcohol dehydrogenase (glycerol) (EC 1.1.1.21, 1.1.1.72), encoded by 657308.3.peg.357.
- Nicotinamide adenine dinucleotide + butanol <-> proton + Nicotinamide adenine dinucleotide - reduced + Butanal in the cytosol. alcohol dehydrogenase (butanol) (EC 1.1.1, 1.1.1.-), encoded by 657308.3.peg.563.
- Phosphoenolpyruvate + glycerone -> pyruvate + Dihydroxyacetone phosphate in the cytosol. Dihydroxyacetone phosphotransferase (EC 2.7.1.121), encoded by 657308.3.peg.2523.
- Water + Nicotinamide adenine dinucleotide + (S)-lactaldehyde -> 2 proton + Nicotinamide adenine dinucleotide - reduced + (S)-lactate in the cytosol. lactaldehyde dehydrogenase (EC 1.2.1.22), encoded by 657308.3.peg.1744.
- Ubiquinone-8 + (S)-lactate -> pyruvate + Ubiquinol-8 in the cytosol. L-Lactate dehydrogenase (ubiquinone) (EC 1.1.2.3), encoded by 657308.3.peg.242.
- Menaquinone 8 + (S)-lactate -> pyruvate + Menaquinol 8 in the cytosol. L-Lactate dehydrogenase (menaquinone) (EC 1.1.2.3), encoded by 657308.3.peg.242.
- Water + (R)-S-lactoylglutathionate(1-) -> proton + Reduced glutathione + (R)-lactate in the cytosol. hydroxyacylglutathione hydrolase (EC 3.1.2.6), encoded by 657308.3.peg.509.
- Reduced glutathione + methylglyoxal -> (R)-S-lactoylglutathionate(1-) in the cytosol. lactoylglutathione lyase (EC 4.4.1.5), encoded by 657308.3.peg.1986.

Genes: 657308.3.peg.358, 657308.3.peg.461, 657308.3.peg.1739, 657308.3.peg.58, 657308.3.peg.357, 657308.3.peg.563, 657308.3.peg.2523, 657308.3.peg.509, 657308.3.peg.1744, 657308.3.peg.1986, 657308.3.peg.242, 657308.3.peg.1684, 657308.3.peg.619, 657308.3.peg.620, 657308.3.peg.621, 657308.3.peg.57